2702.167 (emmamglass/Gardnerella_Pangenome): Amino sugar and nucleotide sugar metabolism
Organism: Gardnerella vaginalis
13 reactions and 10 genes.
The model file names no subsystems; reactions are grouped by the subsystem or pathway that their identifiers have in BiGG, VMH, KEGG or MetaCyc, so a group may be only a fragment of its pathway.
The model names genes by KEGG entries, such as gvh:HMPREF9231_0061. These are probably homologs, not this organism's own genes.

1. N-Acetyl-D-glucosamine-6-phosphate amidohydrolase, EC 3.5.1.25
   N-Acetyl-D-glucosamine 6-phosphate + H2O <=> Acetate + D-Glucosamine phosphate  (cytosol)
   Genes: gvh:HMPREF9231_0061

2. Phosphoglucosamine Mutase, EC 5.4.2.10
   D-Glucosamine phosphate <=> D-Glucosamine1-phosphate  (cytosol)
   Genes: gvg:HMPREF0421_20430

3. Glucosamine-1-Phosphate N-Acetyltransferase, EC 2.3.1.157
   D-Glucosamine1-phosphate + Acetyl-CoA => CoA + H+ + N-Acetyl-D-glucosamine1-phosphate  (cytosol)
   Genes: gvh:HMPREF9231_0599

4. Udp-N-Acetylglucosamine Diphosphorylase, EC 2.7.7.23
   UTP + N-Acetyl-D-glucosamine1-phosphate <=> UDP-N-acetylglucosamine + PPi  (cytosol)
   Genes: gvh:HMPREF9231_0599

5. Phosphoenolpyruvate:Udp-N-Acetyl-D-Glucosamine 1-Carboxyvinyl-Transferase, EC 2.5.1.7
   UDP-N-acetylglucosamine + Phosphoenolpyruvate => UDP-N-acetylglucosamine enolpyruvate + Phosphate  (cytosol)
   Genes: gvh:HMPREF9231_1225

6. UDP-N-acetylmuramate:NADP+ oxidoreductase, EC 1.1.1.158, 1.3.1.98
   NADP + UDP-MurNAc <=> UDP-N-acetylglucosamine enolpyruvate + NADPH + H+  (cytosol)
   Genes: gvh:HMPREF9231_0227

7. UDP-N-acetylmuramate:NADP+ oxidoreductase, EC 1.1.1.158, 1.3.1.98
   UDP-MurNAc + NAD <=> NADH + H+ + UDP-N-acetylglucosamine enolpyruvate  (cytosol)
   Genes: gvh:HMPREF9231_0227

8. D-Glucosamine-6-Phosphate Aminohydrolase (Ketol Isomerizing), EC 3.5.99.6
   H2O + D-Glucosamine phosphate <=> NH3 + 6-O-phosphonato-beta-D-fructofuranose  (cytosol)
   Genes: gvh:HMPREF9231_0060

9. chitobiose N-acetylglucosaminohydrolase, EC 3.2.1.52
   Chitobiose + H2O <=> 2 N-Acetyl-beta-D-glucosamine  (cytosol)
   Genes: gdj:Gdia_1396

10. [1,4-(N-Acetyl-beta-D-glucosaminyl)]n glycanohydrolase, EC 3.2.1.14
   H2O <=> N-Acetyl-D-glucosaminide  (cytosol)
   Genes: roc:HF520_08005

11. [1,4-(N-Acetyl-beta-D-glucosaminyl)]n glycanohydrolase, EC 3.2.1.14
   H2O => N-Acetyl-beta-D-glucosamine  (cytosol)
   Genes: roc:HF520_08005

12. N-Acetyl-D-glucosamine 6-phosphate 2-epimerase, EC 5.1.3.9
   N-Acetyl-D-glucosamine 6-phosphate <=> N-Acetylmannosamine 6-phosphate  (cytosol)
   Genes: gvg:HMPREF0421_20175

13. Udp-4-Deoxy-4-Formamido-L-Arabinose:Undecaprenyl-Phosphate 4-Deoxy-4-Formamido-L-Arabinosyltransferase, EC 2.4.2.-, 2.7.8.30
   UDP-L-Ara4FN + H+ + Undecaprenylphosphate <=> Undecaprenyl phosphate alpha-L-Ara4FN + UDP  (cytosol)
   Genes: pmai:CF386_11325